AGORA2 Staphylococcus aureus M1451: Pyruvate metabolism
Organism: Staphylococcus aureus M1451
22 reactions and 27 genes.

1. aldehyde dehydrogenase (aminoacetaldehyde, nad[c]) (AACGLYDH), EC 1.2.1.3
   Aminoacetaldehyde + Water + Nicotinamide adenine dinucleotide ⇌ Glycine + 2 proton + Nicotinamide adenine dinucleotide - reduced  (cytosol)
   Genes: U97_RS13550 or U97_RS14480

2. acetoin dehydrogenase (ACTD), EC 1.1.1.5
   (R)-Acetoin + Nicotinamide adenine dinucleotide → Diacetyl + proton + Nicotinamide adenine dinucleotide - reduced  (cytosol)
   Genes: U97_RS17740 or U97_RS04525

3. 2-Oxogluterate synthase (AKGS), EC 1.2.4.2, 1.8.1.4, 2.3.1.61
   Carbon dioxide + Nicotinamide adenine dinucleotide - reduced + Succinyl-CoA → 2-Oxoglutarate + Coenzyme A + Nicotinamide adenine dinucleotide  (cytosol)
   Genes: U97_RS10745 or U97_RS10740

4. alcohol dehydrogenase (glycerol) (ALCD19), EC 1.1.1.1
   D-Glyceraldehyde + proton + Nicotinamide adenine dinucleotide - reduced ⇌ Glycerol + Nicotinamide adenine dinucleotide  (cytosol)
   Genes: U97_RS04635 or U97_RS06820

5. Dihydroxyacetone phosphotransferase (DHAPT), EC 2.7.1.121
   glycerone + Phosphoenolpyruvate → Dihydroxyacetone phosphate + Pyruvate  (cytosol)
   Genes: U97_RS07045 or U97_RS07045 or U97_RS07040 or U97_RS07035

6. D-Lactate Dehydrogenase (LDH_D), EC 1.1.1.28
   D-lactate + Nicotinamide adenine dinucleotide ⇌ proton + Nicotinamide adenine dinucleotide - reduced + Pyruvate  (cytosol)
   Genes: U97_RS16615 or U97_RS16435

7. pyruvate formate lyase (PFL), EC 2.3.1.54
   Coenzyme A + Pyruvate → Acetyl-CoA + Formate  (cytosol)
   Genes: U97_RS05010 or U97_RS05015

8. acetaldehyde dehydrogenase (acetylating) (ACALD), EC 1.2.1.10
   Acetaldehyde + Coenzyme A + Nicotinamide adenine dinucleotide ⇌ Acetyl-CoA + proton + Nicotinamide adenine dinucleotide - reduced  (cytosol)
   Genes: U97_RS04635

9. Acetyl-CoA:carbon-dioxide ligase (ADP-forming) (ACCOACL), EC 6.4.1.2
   Acetyl-CoA + Carboxybiotin-carboxyl-carrier protein → Holocarboxylase (biotin covalent bound to Lys residue of apoC) + Malonyl-CoA  (cytosol)
   Genes: U97_RS12125 and U97_RS12120

10. phosphotransacetylase (PTAr), EC 2.3.1.8
   Acetyl-CoA + hydrogenphosphate ⇌ Acetyl phosphate + Coenzyme A  (cytosol)
   Genes: U97_RS06735

11. acetate kinase (ACKr), EC 2.7.2.1
   Acetate + ATP ⇌ Acetyl phosphate + ADP  (cytosol)
   Genes: U97_RS12175

12. acylphosphatase (2) (ACYP_2), EC 3.6.1.7
   Acetyl phosphate + Water → Acetate + proton + hydrogenphosphate  (cytosol)
   Genes: U97_RS10700

13. pyruvate oxidase (POX), EC 1.2.2.2
   Water + Pyruvate + Ubiquinone-8 → Acetate + Carbon dioxide + Ubiquinol-8  (cytosol)
   Genes: U97_RS16515 or U97_RS16515

14. pyruvate decarboxylase (PYRDC), EC 4.1.1.1
   proton + Pyruvate → Acetaldehyde + Carbon dioxide  (cytosol)
   Genes: U97_RS04830

15. Hydroxyacylglutathione Hydrolase (GLYOX), EC 3.1.2.6
   Water + (R)-S-lactoylglutathionate(1-) → Reduced glutathione + proton + D-lactate  (cytosol)
   Genes: U97_RS11380

16. D-Lactate dehydrogenase irreversible (D_LACD), EC 1.1.2.4, 1.1.2.5
   2 Ferricytochrome c + D-lactate → 2 Ferrocytochrome C + 2 proton + Pyruvate  (cytosol)
   Genes: U97_RS16435 or U97_RS16615

17. D-lactate dehydrogenase (LDH_D2), EC 1.1.2.4
   D-lactate + Ubiquinone-8 → Pyruvate + Ubiquinol-8  (cytosol)
   Genes: U97_RS16435 or U97_RS16615

18. Lactaldehyde Dehydrogenase (LCADi), EC 1.2.1.22
   Water + (S)-lactaldehyde + Nicotinamide adenine dinucleotide → 2 proton + L-lactate + Nicotinamide adenine dinucleotide - reduced  (cytosol)
   Genes: U97_RS04730

19. L-Lactate dehydrogenase, irreversible (L_LACD)
   2 Ferricytochrome c + L-lactate → 2 Ferrocytochrome C + 2 proton + Pyruvate  (cytosol)
   Genes: U97_RS16830 or U97_RS05085

20. L-Lactate dehydrogenase (ubiquinone) (L_LACD2), EC 1.1.2.3
   L-lactate + Ubiquinone-8 → Pyruvate + Ubiquinol-8  (cytosol)
   Genes: U97_RS16830 or U97_RS05085

21. L-Lactate dehydrogenase (menaquinone) (L_LACD3), EC 1.1.2.3
   L-lactate + Menaquinone 8 → Menaquinol 8 + Pyruvate  (cytosol)
   Genes: U97_RS05085 or U97_RS16830

22. Malic Enzyme (NADP) (ME2), EC 1.1.1.40
   L-malate + Nicotinamide adenine dinucleotide phosphate → Carbon dioxide + Nicotinamide adenine dinucleotide phosphate - reduced + Pyruvate  (cytosol)
   Genes: U97_RS12130